Biomass composition in Komagataella phaffii GS115
Subsystem of K. phaffi model iMT1026 Near - zero (bcoltman/Kphaffii_NearZero), a genome-scale metabolic model of Komagataella phaffii GS115. It holds 9 reactions.

reaction | equation | compartment | EC | gene rule | PMID
PHOSPHOLIPIDS: Phospholipid composition (mmol/mmol) | 0.5066 Phosphatidylcholine, yeast-specific + 0.0246 Phosphatidate, yeast-specific + 0.0645 phosphatidylserine, yeast-specific + 0.0617 phosphatidyl-1D-myo-inositol, yeast-specific + 0.3287 phosphatidylethanolamine, yeast-specific + 0.0138 Cardiolipin, yeast-specific → PHOSPHOLIPID | cytosol | - | - | - Closed in the default model.
Consensus: Biomass composition (g/g) | 92 H2O + 92 ATP + 0.062 Lipids + 0.37 Protein + 0.369 Carbohydrates + 0.066 RNA + 0.0013 DNA + Cofactors and small molecules → 92 H+ + 92 Phosphate + 92 ADP + Biomass | cytosol | - | - | - Closed in the default model.
BIOMASS8020: Biomass composition 80:20 (g/g) | 104.7 H2O + 104.7 ATP + 0.088 Lipids + 0.349 Protein + 0.359 Carbohydrates + 0.05 RNA + 0.001 DNA + Cofactors and small molecules → 104.7 H+ + 104.7 Phosphate + 104.7 ADP + Biomass | cytosol | - | - | - Closed in the default model.
BIOMASS6040: Biomass composition 60:40 (g/g) | 125.65 H2O + 94.71 ATP + 0.065 Lipids + 0.378 Protein + 0.304 Carbohydrates + 0.053 RNA + 0.0015 DNA + Cofactors and small molecules → 94.71 H+ + 94.71 Phosphate + 94.71 ADP + Biomass | cytosol | - | - | - Closed in the default model.
BIOMASS4060: Biomass composition 40:60 (g/g) | 21.067 H2O + 125.65 ATP + 0.073 Lipids + 0.427 Protein + 0.291 Carbohydrates + 0.045 RNA + 0.0029 DNA + Cofactors and small molecules → 125.65 H+ + 125.65 Phosphate + 125.65 ADP + Biomass | cytosol | - | - | - Closed in the default model.
BIOMASS8020b: Biomass composition 80:20 (g/g) | 69.79 H2O + 69.79 ATP + 0.016 Lipids + 0.385 Protein + 0.388 Carbohydrates + 0.069 RNA + 0.0013 DNA + Cofactors and small molecules → 69.79 H+ + 69.79 Phosphate + 69.79 ADP + Biomass | cytosol | - | - | - Closed in the default model.
BIOMASS6040b: Biomass composition 60:40 (g/g) | 90.8 H2O + 90.8 ATP + 0.019 Lipids + 0.421 Protein + 0.371 Carbohydrates + 0.063 RNA + 0.0017 DNA + Cofactors and small molecules → 90.8 H+ + 90.8 Phosphate + 90.8 ADP + Biomass | cytosol | - | - | - Closed in the default model.
BIOMASS4060b: Biomass composition 40:60 (g/g) | 89.69 H2O + 89.69 ATP + 0.057 Lipids + 0.368 Protein + 0.33 Carbohydrates + 0.065 RNA + 0.0019 DNA + Cofactors and small molecules → 89.69 H+ + 89.69 Phosphate + 89.69 ADP + Biomass | cytosol | - | - | - Closed in the default model.
ScaledConsensus: Biomass composition (g/g) | 92 H2O + 92 ATP + 0.0714039 Lipids + 0.42612 Protein + 0.424968 Carbohydrates + 0.0760106 RNA + 0.00149718 DNA + Cofactors and small molecules → 92 H+ + 92 Phosphate + 92 ADP + Biomass | cytosol | - | - | - Closed in the default model.